AGORA2 Salmonella enterica subsp enterica serovar Hadar str RI 05P066: Lipopolysaccharide biosynthesis
Organism: Salmonella enterica subsp enterica serovar Hadar str RI 05P066
30 reactions and 30 genes.

1. 3-deoxy-D-manno-octulosonic-acid 8-phosphate synthease, reversible (KDOPSr), EC 2.5.1.55
   D-Arabinose 5-phosphate + H2O + Phosphoenolpyruvate ⇌ 3-Deoxy-D-manno-octulosonate 8-phosphate + phosphate  (cytosol)
   Genes: SEH_RS09640

2. 3-deoxy-manno-octulosonate-8-phosphatase (KDOPP), EC 3.1.3.45
   H2O + 3-Deoxy-D-manno-octulosonate 8-phosphate → 3-Deoxy-D-manno-2-octulosonate + phosphate  (cytosol)
   Genes: SEH_RS20320

3. 3-deoxy-manno-octulosonate cytidylyltransferase (KDOCT2), EC 2.7.7.38
   CTP + 3-Deoxy-D-manno-2-octulosonate → CMP-3-deoxy-D-manno-octulosonate + Diphosphate  (cytosol)
   Genes: (WP_000011576.1 or SEH_RS23805) or (SEH_RS25340 or WP_000922422.1)

4. 3-deoxy-D-manno-octulosonic acid transferase (CDOSKT), EC 2.4.99.13
   CMP-3-deoxy-D-manno-octulosonate + KDO-lipid IV(A) ⇌ CMP + H+ + KDO(2)-lipid IV(A)  (cytosol)

5. Endotoxin Synthesis (lauroyl transferase) (EDTXS1), EC 2.3.1.-
   Dodecanoyl-ACP (n-C12:0ACP) + KDO(2)-lipid IV(A) → acyl carrier protein + KDO(2)-lipid IV(A) with laurate  (cytosol)
   Genes: SEH_RS09095 or WP_000163977.1 or SEH_RS25970 or SEH_RS05840

6. Endotoxin Synthesis (myristoyl transferase) (EDTXS2), EC 2.3.1.-
   KDO(2)-lipid IV(A) with laurate + Myristoyl-ACP (n-C14:0ACP) → acyl carrier protein + KDO(2)-lipid (A)  (cytosol)
   Genes: WP_000448401.1

7. heptosyltransferase I (LPS core synthesis) (HEPT1), EC 2.4.1.-
   ADP-L-glycero-D-manno-heptose + KDO(2)-lipid (A) → ADP + H+ + heptosyl-kdo2-lipidA  (cytosol)
   Genes: SEH_RS11695

8. heptosyltransferase II (LPS core synthesis) (HEPT2), EC 2.4.1.-
   ADP-L-glycero-D-manno-heptose + heptosyl-kdo2-lipidA → ADP + H+ + heptosyl-heptosyl-kdo2-lipidA  (cytosol)
   Genes: SEH_RS11700

9. LPS heptose kinase I (LPS core synthesis) (HEPK1), EC 2.7.1.166
   ATP + heptosyl-heptosyl-kdo2-lipidA → ADP + H+ + phospho-heptosyl-heptosyl-kdo2-lipidA  (cytosol)
   Genes: SEH_RS11650

10. heptosyltransferase III (LPS core synthesis) (HEPT3), EC 2.4.1.-
   ADP-L-glycero-D-manno-heptose + phospho-heptosyl-heptosyl-kdo2-lipidA → ADP + H+ + heptosyl-phospho-heptosyl-heptosyl-kdo2-lipidA  (cytosol)
   Genes: SEH_RS11640

11. LPS heptose kinase II (LPS core synthesis) (HEPK2), EC 2.7.1.167
   ATP + heptosyl-phospho-heptosyl-heptosyl-kdo2-lipidA → ADP + H+ + phospho-heptosyl-phospho-heptosyl-heptosyl-kdo2-lipidA  (cytosol)
   Genes: SEH_RS11675

12. 3-deoxy-D-manno-octulosonic acid transferase III (LPS core biosynthesis) (MOAT3C), EC 2.4.99.12
   CMP-3-deoxy-D-manno-octulosonate + phospho-heptosyl-phospho-heptosyl-heptosyl-kdo2-lipidA → CMP + H+ + kdo-phospho-heptosyl-phospho-heptosyl-heptosyl-kdo2-lipidA  (cytosol)
   Genes: SEH_RS11680

13. rhamnosyltransferase I (LPS core biosynthesis) (RHAT1), EC 2.4.1.-
   dTDP-L-rhamnose + kdo-phospho-heptosyl-phospho-heptosyl-heptosyl-kdo2-lipidA → dTDP + H+ + inner core oligosaccharide lipid A (E coli)  (cytosol)

14. glucosyltransferase I (LPS core synthesis) (GLCTR1), EC 2.4.1.-
   inner core oligosaccharide lipid A (E coli) + UDPglucose → glucosyl-inner core oligosaccharide lipid A + H+ + UDP  (cytosol)
   Genes: SEH_RS11645

15. galactosyltransferase I (LPS core synthesis) (GALT1), EC 2.4.1.-
   glucosyl-inner core oligosaccharide lipid A + UDPglucose → galactosyl-glucosyl-inner core oligosaccharide lipid A + H+ + UDP  (cytosol)
   Genes: SEH_RS11660

16. glucosyltransferase II (LPS core synthesis) (GLCTR2), EC 2.4.1.-
   galactosyl-glucosyl-inner core oligosaccharide lipid A + UDPglucose → glucosyl-galactosyl-glucosyl-inner core oligosaccharide lipid A + H+ + UDP  (cytosol)

17. glucosyltransferase III (LPS core synthesis) (GLCTR3), EC 2.4.1.-
   glucosyl-galactosyl-glucosyl-inner core oligosaccharide lipid A + UDPglucose → glucosyl-glucosyl-galactosyl-glucosyl-inner core oligosaccharide lipid A + H+ + UDP  (cytosol)

18. heptosyltransferase IV (LPS core synthesis) (HEPT4), EC 2.4.1.56
   ADP-L-glycero-D-manno-heptose + glucosyl-glucosyl-galactosyl-glucosyl-inner core oligosaccharide lipid A → ADP + core oligosaccharide lipid A + H+  (cytosol)
   Genes: SEH_RS11685

19. 3-deoxy-D-manno-octulosonic acid transferase (MOAT), EC 2.4.99.12
   CMP-3-deoxy-D-manno-octulosonate + 2,3,23-Tetrakis(beta-hydroxymyristoyl)-D-glucosaminyl-1,6-beta-D-glucosamine 1,4-bisphosphate → CMP + H+ + KDO-lipid IV(A)  (cytosol)

20. sedoheptulose 7-phosphate isomerase (reversible) (S7PIr), EC 5.3.1.-
   Sedoheptulose 7-phosphate ⇌ D-Glycero-D-manno-heptose 7-phosphate  (cytosol)

21. D-glycero-D-manno-heptose 7-phosphate kinase (GMHEPK), EC 2.7.1.167, 2.7.7.70
   ATP + D-Glycero-D-manno-heptose 7-phosphate → ADP + D-Glycero-D-manno-heptose 1,7-bisphosphate + H+  (cytosol)

22. D-glycero-D-manno-heptose 1,7-bisphosphate phosphatase (GMHEPPA), EC 3.1.3.82, 3.1.3.83
   D-Glycero-D-manno-heptose 1,7-bisphosphate + H2O → D-Glycero-D-manno-heptose 1-phosphate + phosphate  (cytosol)
   Genes: SEH_RS28210

23. D-glycero-D-manno-hepose 1-phosphate adenyltransferase (GMHEPAT), EC 2.7.1.167, 2.7.7.70
   ATP + D-Glycero-D-manno-heptose 1-phosphate + H+ → ADP-D-glycero-D-manno-heptose + Diphosphate  (cytosol)

24. ADP-D-glycero-D-manno-heptose epimerase (AGMHE), EC 5.1.3.20
   ADP-D-glycero-D-manno-heptose → ADP-L-glycero-D-manno-heptose  (cytosol)
   Genes: SEH_RS11705

25. dTDP-4-dehydrorhamnose reductase, reversible (TDPDRRr), EC 1.1.1.133
   dTDP-4-dehydro-6-deoxy-L-mannose(2-) + H+ + NADPH ⇌ dTDP-L-rhamnose + NADP+  (cytosol)
   Genes: SEH_RS08110 or SEH_RS08110

26. UDP-3-O-acetylglucosamine deacetylase (UHGADA), EC 3.5.1.108
   H2O + UDP-3-O-(3-hydroxytetradecanoyl)-N-acetylglucosamine → Acetate + UDP-3-O-(3-hydroxytetradecanoyl)-D-glucosamine  (cytosol)
   Genes: SEH_RS25810 or WP_000595487.1

27. UDP-3-O-(3-hydroxymyristoyl)glucosamine acyltransferase (U23GAAT), EC 2.3.1.191
   (R)-3-Hydroxytetradecanoyl-[acyl-carrier protein] + UDP-3-O-(3-hydroxytetradecanoyl)-D-glucosamine → acyl carrier protein + H+ + UDP-2,3-bis(3-hydroxytetradecanoyl)glucosamine  (cytosol)

28. Lipid A disaccaride synthase (LPADSS), EC 2.4.1.182
   2,3-Bis(3-hydroxytetradecanoyl)-beta-D-glucosaminyl 1-phosphate + UDP-2,3-bis(3-hydroxytetradecanoyl)glucosamine → H+ + Lipid A Disaccharide + UDP  (cytosol)
   Genes: SEH_RS28115 or WP_000741217.1

29. Tetraacyldisaccharide 4kinase (TDSK), EC 2.7.1.130
   ATP + Lipid A Disaccharide → ADP + H+ + 2,3,23-Tetrakis(beta-hydroxymyristoyl)-D-glucosaminyl-1,6-beta-D-glucosamine 1,4-bisphosphate  (cytosol)
   Genes: WP_000561697.1 or SEH_RS23820

30. UDP-sugar hydrolase (USHD), EC 3.6.1.45
   H2O + UDP-2,3-bis(3-hydroxytetradecanoyl)glucosamine → 2 H+ + 2,3-Bis(3-hydroxytetradecanoyl)-beta-D-glucosaminyl 1-phosphate + UMP  (cytosol)
   Genes: SEH_RS13665